Cofactor and Prosthetic Group Biosynthesis in an organism or community that the file does not name
Subsystem of CP012830 (sDiegoMart/coralme), a genome-scale metabolic model of an organism or community that the file does not name. It holds 129 reactions and 120 genes.
The model file names no subsystems; reactions are grouped by the subsystem or pathway that their identifiers have in BiGG, VMH, KEGG or MetaCyc, so a group may be only a fragment of its pathway.

reaction | equation | compartment | EC | gene rule | PMID
APRAUR: 5-amino-6-(5-phosphoribosylamino)uracil reductase | H+ + Nicotinamide adenine dinucleotide phosphate - reduced + 5-Amino-6-(5'-phosphoribosylamino)uracil -> Nicotinamide adenine dinucleotide phosphate + 5-Amino-6-(5'-phosphoribitylamino)uracil | cytosol | 1.1.1.193, 3.5.4.26 | G_PA14_11400 | -
PMDPHT: Pyrimidine phosphatase | H2O + 5-Amino-6-(5'-phosphoribitylamino)uracil -> Phosphate + 4-(1-D-Ribitylamino)-5-aminouracil | cytosol | 3.1.3.104, 3.1.3.- | - | -
RBFSa: Riboflavin synthase | 3,4-dihydroxy-2-butanone 4-phosphate + 4-(1-D-Ribitylamino)-5-aminouracil -> Phosphate + 2 H2O + 6,7-Dimethyl-8-(1-D-ribityl)lumazine | cytosol | 2.5.1.78, 2.5.1.9 | G_PA14_11430 | -
RBFSb: Riboflavin synthase | 2 6,7-Dimethyl-8-(1-D-ribityl)lumazine -> Riboflavin + 4-(1-D-Ribitylamino)-5-aminouracil | cytosol | 2.5.1.9 | G_PA14_11410 | -
RBFK: Riboflavin kinase | ATP + Riboflavin -> ADP + H+ + FMN | cytosol | 2.7.1.26, 2.7.7.2 | G_PA14_60380 | -
FMNAT: FMN adenylyltransferase | ATP + H+ + FMN -> Diphosphate + Flavin adenine dinucleotide oxidized | cytosol | 2.7.7.2, 2.7.1.26 | G_PA14_60380 | -
FMNRx2: FMN reductase | H+ + Nicotinamide adenine dinucleotide phosphate - reduced + FMN -> Nicotinamide adenine dinucleotide phosphate + Reduced FMN | cytosol | 1.5.1.38 | G_PA14_19530 | -
ASP1DC: Aspartate 1-decarboxylase | H+ + L-Aspartate -> CO2 + Beta-Alanine | cytosol | 4.1.1.11, 4.1.1.15 | G_PA14_62600 | -
PANTS: Pantothenate synthase | ATP + Beta-Alanine + (R)-Pantoate -> H+ + AMP + Diphosphate + (R)-Pantothenate | cytosol | 6.3.2.1 | G_PA14_62590 | -
PNTK: Pantothenate kinase | ATP + (R)-Pantothenate -> ADP + H+ + D-4'-Phosphopantothenate | cytosol | 2.7.1.33 | G_PA14_08630 | -
ASPO6: L-aspartate oxidase | O2 + L-Aspartate -> Hydrogen peroxide + H+ + Iminoaspartate | cytosol | 1.4.3.16 | G_PA14_54450 | -
QULNS: Quinolinate synthase | Dihydroxyacetone phosphate + Iminoaspartate -> Phosphate + 2 H2O + Quinolinate | cytosol | 2.5.1.72 | G_PA14_51330 | -
NNDPR: Nicotinate-nucleotide diphosphorylase (carboxylating) | 2 H+ + 5-Phospho-alpha-D-ribose 1-diphosphate + Quinolinate -> Diphosphate + CO2 + Nicotinate D-ribonucleotide | cytosol | 2.4.2.19 | G_PA14_58700 | -
NNDMBRT: Nicotinate-nucleotide dimethylbenzimidazole phosphoribosyltransferase | Nicotinate D-ribonucleotide + 5,6-Dimethylbenzimidazole -> H+ + Nicotinate + N1-(5-Phospho-alpha-D-ribosyl)-5,6-dimethylbenzimidazole | cytosol | 2.4.2.21 | G_PA14_47670 | -
RZ5PP: Alpha-ribazole 5-phosphate phosphatase | H2O + N1-(5-Phospho-alpha-D-ribosyl)-5,6-dimethylbenzimidazole -> Phosphate + N1-(alpha-D-ribosyl)-5,6-dimethylbenzimidazole | cytosol | 3.1.3.73 | G_PA14_47660 | -
ADOCBLS: Adenosylcobalamin 5'-phosphate synthase | N1-(alpha-D-ribosyl)-5,6-dimethylbenzimidazole + Adenosine-GDP-cobinamide -> H+ + GMP + Adenosylcobalamin | cytosol | 2.7.8.26 | G_PA14_47650 | -
NAMNPP: Nicotinic acid mononucleotide pyrophosphorylase | ATP + H2O + 5-Phospho-alpha-D-ribose 1-diphosphate + Nicotinate -> ADP + Phosphate + Diphosphate + Nicotinate D-ribonucleotide | cytosol | 6.3.4.21 | G_PA14_64960 or G_PA14_64960 | -
CHRPL: Chorismate pyruvate lyase | Chorismate -> Pyruvate + 4-Hydroxybenzoate | cytosol | 4.1.3.40 | G_PA14_70720 | -
HBZOPT: Hydroxybenzoate octaprenyltransferase | 4-Hydroxybenzoate + All-trans-Octaprenyl diphosphate -> Diphosphate + 3-Octaprenyl-4-hydroxybenzoate | cytosol | 2.5.1.39 | G_PA14_70730 | -
OPHBDC: Octaprenyl-hydroxybenzoate decarboxylase | H+ + 3-Octaprenyl-4-hydroxybenzoate -> CO2 + 2-Octaprenylphenol | cytosol | 4.1.1.98 | G_PA14_69150 and G_PA14_11860 | -
OPHHX: 2-Octaprenylphenol hydroxylase | 0.5 O2 + 2-Octaprenylphenol -> 2-Octaprenyl-6-hydroxyphenol | cytosol | - | G_PA14_66920 | -
DXPS: 1-deoxy-D-xylulose 5-phosphate synthase | H+ + Pyruvate + Glyceraldehyde 3-phosphate -> CO2 + 1-deoxy-D-xylulose 5-phosphate | cytosol | 2.2.1.7 | G_PA14_11550 | -
DXPRIi: 1-deoxy-D-xylulose reductoisomerase | H+ + Nicotinamide adenine dinucleotide phosphate - reduced + 1-deoxy-D-xylulose 5-phosphate -> Nicotinamide adenine dinucleotide phosphate + 2-C-methyl-D-erythritol 4-phosphate | cytosol | 1.1.1.267 | G_PA14_17130 | -
MEPCT: 2-C-methyl-D-erythritol 4-phosphate cytidylyltransferase | H+ + CTP + 2-C-methyl-D-erythritol 4-phosphate -> Diphosphate + 4-(cytidine 5'-diphospho)-2-C-methyl-D-erythritol | cytosol | 2.7.7.60 | G_PA14_17340 | -
CDPMEK: 4-(cytidine 5'-diphospho)-2-C-methyl-D-erythritol kinase | ATP + 4-(cytidine 5'-diphospho)-2-C-methyl-D-erythritol -> ADP + H+ + 2-phospho-4-(cytidine 5'-diphospho)-2-C-methyl-D-erythritol | cytosol | 2.7.1.148 | G_PA14_61750 | -
MECDPS: 2-C-methyl-D-erythritol 2,4-cyclodiphosphate synthase | 2-phospho-4-(cytidine 5'-diphospho)-2-C-methyl-D-erythritol -> CMP + 2-C-methyl-D-erythritol 2,4-cyclodiphosphate | cytosol | 4.6.1.12 | G_PA14_17420 | -
MECDPDH2: 2C-methyl-D-erythritol 2,4 cyclodiphosphate dehydratase | Nicotinamide adenine dinucleotide - reduced + 2-C-methyl-D-erythritol 2,4-cyclodiphosphate -> H2O + Nicotinamide adenine dinucleotide + 1-hydroxy-2-methyl-2-(E)-butenyl 4-diphosphate | cytosol | 1.17.7.1, 1.17.7.3 | G_PA14_14880 | -
DMPPS: 1-hydroxy-2-methyl-2-(E)-butenyl 4-diphosphate reductase (dmpp) | H+ + Nicotinamide adenine dinucleotide - reduced + 1-hydroxy-2-methyl-2-(E)-butenyl 4-diphosphate -> H2O + Nicotinamide adenine dinucleotide + Dimethylallyl diphosphate | cytosol | 1.17.1.2 | G_PA14_60330 | -
DMATT: Dimethylallyltranstransferase | Isopentenyl diphosphate + Dimethylallyl diphosphate -> Diphosphate + Geranyl diphosphate | cytosol | 2.5.1.1, 2.5.1.10, 2.5.1.29 | G_PA14_11560 | -
GRTT: Geranyltranstransferase | Isopentenyl diphosphate + Geranyl diphosphate -> Diphosphate + Farnesyl diphosphate | cytosol | 2.5.1.10, 2.5.1.1, 2.5.1.29 | G_PA14_11560 | -
HEMEOS: Heme O synthase | H2O + Farnesyl diphosphate + Protoheme -> Diphosphate + Heme O | cytosol | 2.5.1.- | G_PA14_47150 or G_PA14_01380 | -
OCTDPS: Octaprenyl pyrophosphate synthase | Farnesyl diphosphate + 5 Isopentenyl diphosphate -> 5 Diphosphate + All-trans-Octaprenyl diphosphate | cytosol | 2.5.1.90 | G_PA14_60470 | -
UDCPDPS: Undecaprenyl diphosphate synthase | Farnesyl diphosphate + 8 Isopentenyl diphosphate -> 8 Diphosphate + Undecaprenyl diphosphate | cytosol | 2.5.1.-, 2.5.1.31 | G_PA14_17110 | -
IPDDI: Isopentenyl-diphosphate D-isomerase | Isopentenyl diphosphate <-> Dimethylallyl diphosphate | cytosol | 5.3.3.2 | G_PA14_64010 | -
IPDPS: 1-hydroxy-2-methyl-2-(E)-butenyl 4-diphosphate reductase (ipdp) | H+ + Nicotinamide adenine dinucleotide - reduced + 1-hydroxy-2-methyl-2-(E)-butenyl 4-diphosphate -> H2O + Nicotinamide adenine dinucleotide + Isopentenyl diphosphate | cytosol | 1.17.1.2 | G_PA14_60330 | -
PDX5PS: Pyridoxine 5'-phosphate synthase | Nicotinamide adenine dinucleotide + O-Phospho-4-hydroxy-L-threonine + 1-deoxy-D-xylulose 5-phosphate -> Phosphate + 2 H2O + H+ + Nicotinamide adenine dinucleotide - reduced + CO2 + Pyridoxine 5'-phosphate | cytosol | 1.1.1.262, 2.6.99.2 | G_PA14_07740 and G_PA14_54290 | -
PDX5POi: Pyridoxine 5'-phosphate oxidase | O2 + Pyridoxine 5'-phosphate -> Hydrogen peroxide + Pyridoxal 5'-phosphate | cytosol | 1.4.3.5 | G_PA14_50800 | -
PYDXPP: Pyridoxal 5-phosphate phosphatase | H2O + Pyridoxal 5'-phosphate -> Phosphate + Pyridoxal | cytosol | 3.1.3.74, 2.7.1.35 | G_PA14_72780 | -
PYDXK: Pyridoxal kinase | ATP + Pyridoxal -> ADP + H+ + Pyridoxal 5'-phosphate | cytosol | 2.7.1.35 | G_PA14_72780 | -
PDXPP: Pyridoxine 5-phosphate phosphatase | H2O + Pyridoxine 5'-phosphate -> Phosphate + Pyridoxine | cytosol | 3.1.3.74, 2.7.1.35 | G_PA14_72780 | -
CPMPS: Cyclic pyranopterin monophosphate synthase | H2O + GTP -> Diphosphate + Cyclic pyranopterin monophosphate | cytosol | 4.1.99.18 | G_PA14_13850 and G_PA14_13230 | -
MPTS: Molybdopterin synthase | Cu2+ + Cyclic pyranopterin monophosphate + 2 MoaD Protein with thiocarboxylate -> 5 H+ + Molybdopterin + 2 MoaD Protein with carboxylate | cytosol | 2.8.1.12 | G_PA14_13240 and G_PA14_13250 | -
MPTSS: Molybdopterin synthase sulfurylase | ATP + H+ + MoaD Protein with carboxylate -> Diphosphate + MoaD Protein with bound AMP | cytosol | - | G_PA14_61670 | -
MOADSUx: MoaD sulfuration (nadh, assumed) | Nicotinamide adenine dinucleotide - reduced + MoaD Protein with bound AMP + IscS with bound sulfur -> Nicotinamide adenine dinucleotide + AMP + MoaD Protein with thiocarboxylate + IscS sulfur acceptor protein | cytosol | 2.8.1.7 | (G_PA14_14730 or G_PA14_37830) and G_PA14_13240 | -
ICYSDS: ISC Cysteine desulfuration | L-Cysteine + IscS sulfur acceptor protein -> L-Alanine + IscS with bound sulfur | cytosol | 2.8.1.7 | G_PA14_14730 or G_PA14_37830 | -
AOXSr: 8-amino-7-oxononanoate synthase | H+ + L-Alanine + Pimeloyl-CoA <-> Coenzyme A + CO2 + 8-Amino-7-oxononanoate | cytosol | 2.3.1.47 | G_PA14_06510 | -
AMAOTr: Adenosylmethionine-8-amino-7-oxononanoate transaminase | S-Adenosyl-L-methionine + 8-Amino-7-oxononanoate <-> 7,8-Diaminononanoate + S-Adenosyl-4-methylthio-2-oxobutanoate | cytosol | 2.6.1.62 | G_PA14_05460 | -
DBTS: Dethiobiotin synthase | ATP + CO2 + 7,8-Diaminononanoate -> ADP + Phosphate + 3 H+ + Dethiobiotin | cytosol | 6.3.3.3 | G_PA14_06570 | -
BTS5: Biotin synthase | S-Adenosyl-L-methionine + Dethiobiotin + [2Fe-2S] iron-sulfur cluster -> H+ + 5'-Deoxyadenosine + L-Methionine + Biotin + [2Fe-1S] desulfurated iron-sulfur cluster | cytosol | 2.8.1.6 | G_PA14_06500 | -
I2FE2SR: ISC [2Fe-2S] regeneration | IscU scaffold protein + [2Fe-1S] desulfurated iron-sulfur cluster + IscS with bound sulfur -> 4 H+ + IscU with bound [2Fe-2S] cluster + IscS sulfur acceptor protein | cytosol | 2.8.1.7 | (G_PA14_14730 or G_PA14_37830) and G_PA14_14740 | -
I2FE2ST: ISC [2Fe-2S] Transfer | 4 H+ + IscU with bound [2Fe-2S] cluster -> IscU scaffold protein + [2Fe-2S] iron-sulfur cluster | cytosol | - | G_PA14_14750 and G_PA14_14740 | -
I2FE2SS2: ISC [2Fe-2S] Synthesis II | Flavin adenine dinucleotide reduced + 2 Fe2+ + IscU with bound [2Fe-2S] cluster + 2 IscS with bound sulfur -> 6 H+ + Flavin adenine dinucleotide oxidized + 2 IscS sulfur acceptor protein + IscU with two bound [2Fe-2S] clusters | cytosol | 2.8.1.7 | G_PA14_14730 and G_PA14_14740 | -
5DOAN: 5'-deoxyadenosine nuclosidase | H2O + 5'-Deoxyadenosine -> 5'-deoxyribose + Adenine | cytosol | - | - | -
MPTAT: Molybdopterin adenylyltransferase | ATP + H+ + Molybdopterin -> Diphosphate + Adenylated molybdopterin | cytosol | 2.7.7.75 | G_PA14_24900 | -
BMOCOS: Bis-molybdenum cofactor synthase | Molybdenum cofactor + Adenylated molybdopterin -> AMP + Bis-molybdenum cofactor + Cu2+ | cytosol | 2.10.1.1 | G_PA14_24910 | -
BMOGDS1: Bis-molybdopterin guanine dinucleotide synthase (single GDP) | H+ + GTP + Bis-molybdenum cofactor -> Diphosphate + Bis-molybdopterin mono-guanine dinucleotide | cytosol | 2.7.7.77 | G_PA14_24890 | -
BMOGDS2: Bis-molybdopterin guanine dinucleotide synthase | H+ + GTP + Bis-molybdopterin mono-guanine dinucleotide -> Diphosphate + Bis-molybdopterin guanine dinucleotide | cytosol | 2.7.7.77 | G_PA14_24890 | -
MOCOS: Molybdenum cofactor synthase | 2 H+ + Adenylated molybdopterin + Molybdate -> H2O + AMP + Cu2+ + Molybdenum cofactor | cytosol | 2.10.1.1 | G_PA14_24910 | -
DB4PS: 3,4-Dihydroxy-2-butanone-4-phosphate synthase | D-Ribulose 5-phosphate -> H+ + Formate + 3,4-dihydroxy-2-butanone 4-phosphate | cytosol | 4.1.99.12, 3.5.4.25 | G_PA14_11420 | -
E4PD: Erythrose 4-phosphate dehydrogenase | H2O + Nicotinamide adenine dinucleotide + D-Erythrose 4-phosphate <-> 2 H+ + Nicotinamide adenine dinucleotide - reduced + 4-Phospho-D-erythronate | cytosol | 1.2.1.72 | G_PA14_07170 | -
PERD: Erythronate 4-phosphate (4per) dehydrogenase | Nicotinamide adenine dinucleotide + 4-Phospho-D-erythronate <-> H+ + Nicotinamide adenine dinucleotide - reduced + 2-Oxo-3-hydroxy-4-phosphobutanoate | cytosol | 1.1.1.290 | G_PA14_46470 | -
OHPBAT: O-Phospho-4-hydroxy-L-threonine:2-oxoglutarate aminotransferase | L-Glutamate + 2-Oxo-3-hydroxy-4-phosphobutanoate <-> 2-Oxoglutarate + O-Phospho-4-hydroxy-L-threonine | cytosol | 2.6.1.52 | G_PA14_23270 | -
4HTHRS: 4-Hydroxy-L-threonine synthase | H2O + O-Phospho-4-hydroxy-L-threonine -> Phosphate + 4-Hydroxy-L-threonine | cytosol | 4.2.3.-, 4.2.3.1 | G_PA14_16090 | -
GDPDPK: GDP diphosphokinase | ATP + GDP -> H+ + AMP + Guanosine 3',5'-bis(diphosphate) | cytosol | 2.7.6.5 | G_PA14_70470 | -
PPGPPDP: Guanosine-3',5'-bis(diphosphate) 3'-diphosphatase | H2O + Guanosine 3',5'-bis(diphosphate) -> Diphosphate + GDP | cytosol | 3.1.7.2, 2.7.6.5 | G_PA14_70470 | -
GTHOr: Glutathione oxidoreductase | H+ + Nicotinamide adenine dinucleotide phosphate - reduced + Oxidized glutathione <-> Nicotinamide adenine dinucleotide phosphate + 2 Reduced glutathione | cytosol | 1.8.1.7 | G_PA14_38330 | -
FALGTHLs: Formaldehyde glutathione ligase (spontaneous) | Formaldehyde + Reduced glutathione <-> Hydroxymethylglutathione | cytosol | 4.4.1.22 | G_PA_s0001 | -
FALDH2: Formaldehyde dehydrogenase | Nicotinamide adenine dinucleotide + Hydroxymethylglutathione <-> H+ + Nicotinamide adenine dinucleotide - reduced + S-Formylglutathione | cytosol | 1.1.1.-, 1.1.1.284, 1.1.1.1 | G_PA14_17400 | -
SFGTHi: S-Formylglutathione hydralase | H2O + S-Formylglutathione -> H+ + Formate + Reduced glutathione | cytosol | 3.1.2.12 | G_PA14_17410 | -
GTPCI: GTP cyclohydrolase I | H2O + GTP -> H+ + Formate + 2-Amino-4-hydroxy-6-(erythro-1,2,3-trihydroxypropyl)dihydropteridine triphosphate | cytosol | 3.5.4.16 | G_PA14_19630 or G_PA14_42850 or G_PA14_73050 | -
CPH4S: 6-carboxy-5,6,7,8-tetrahydropterin synthase | H2O + 2-Amino-4-hydroxy-6-(erythro-1,2,3-trihydroxypropyl)dihydropteridine triphosphate -> H+ + Acetaldehyde + Inorganic triphosphate + 6-carboxy-5,6,7,8-tetrahydropterin | cytosol | 4.1.2.50, 4.2.3.12 | G_PA14_29600 | -
CDGS: 7-deaza-7-carboxyguanine synthase | H+ + 6-carboxy-5,6,7,8-tetrahydropterin -> Ammonium + 7-deaza-7-carboxyguanine | cytosol | 4.3.99.3 | G_PA14_51680 | -
CCGS: 7-cyano-7-carbaguanine synthase | ATP + Ammonium + 7-deaza-7-carboxyguanine -> ADP + Phosphate + H2O + H+ + 7-cyano-7-carbaguanine | cytosol | 6.3.4.20 | G_PA14_51670 | -
CDGR: 7-cyano-7-deazaguanine reductase | 3 H+ + 2 Nicotinamide adenine dinucleotide phosphate - reduced + 7-cyano-7-carbaguanine -> 2 Nicotinamide adenine dinucleotide phosphate + 7-aminomethyl-7-deazaguanine | cytosol | 1.7.1.13 | G_PA14_27850 | -
CBIAT: Cobinamide adenyltransferase | ATP + H+ + Cobinamide <-> Inorganic triphosphate + Adenosyl cobinamide | cytosol | 2.5.1.17 | G_PA14_47790 | -
GTPDPK: GTP diphosphokinase | ATP + GTP -> H+ + AMP + Guanosine 3'-diphosphate 5'-triphosphate | cytosol | 2.7.6.5 | G_PA14_52180 | -
GTPDPDP: Guanosine-5'-triphosphate,3'-diphosphate diphosphatase | H2O + Guanosine 3'-diphosphate 5'-triphosphate -> Phosphate + H+ + Guanosine 3',5'-bis(diphosphate) | cytosol | 3.6.1.11, 3.6.1.40 | G_PA14_69220 | -
HMPK1: Hydroxymethylpyrimidine kinase (ATP) | ATP + 4-Amino-5-hydroxymethyl-2-methylpyrimidine -> ADP + H+ + 4-Amino-2-methyl-5-phosphomethylpyrimidine | cytosol | 2.7.1.49, 2.7.4.7 | G_PA14_12410 | -
PMPK: Phosphomethylpyrimidine kinase | ATP + 4-Amino-2-methyl-5-phosphomethylpyrimidine -> ADP + 2-Methyl-4-amino-5-hydroxymethylpyrimidine diphosphate | cytosol | 2.7.4.7, 2.7.1.49 | G_PA14_12410 | -
2MAHMP: 2-Methyl-4-amino-5-hydroxymethylpyrimidine diphosphatase | H2O + 2-Methyl-4-amino-5-hydroxymethylpyrimidine diphosphate -> Phosphate + H+ + 4-Amino-2-methyl-5-phosphomethylpyrimidine | cytosol | - | G_PA14_30160 | -
MOHMT: 3-methyl-2-oxobutanoate hydroxymethyltransferase | H2O + 3-Methyl-2-oxobutanoate + 5,10-Methylenetetrahydrofolate -> 2-Dehydropantoate + 5,6,7,8-Tetrahydrofolate | cytosol | 2.1.2.11 | G_PA14_62580 | -
DPR: 2-dehydropantoate 2-reductase | H+ + Nicotinamide adenine dinucleotide phosphate - reduced + 2-Dehydropantoate -> Nicotinamide adenine dinucleotide phosphate + (R)-Pantoate | cytosol | 1.1.1.169 | G_PA14_41900 or G_PA14_57160 | -
DHFR: Dihydrofolate reductase | H+ + Nicotinamide adenine dinucleotide phosphate - reduced + 7,8-Dihydrofolate <-> Nicotinamide adenine dinucleotide phosphate + 5,6,7,8-Tetrahydrofolate | cytosol | 1.5.1.3 | G_PA14_04580 | -
NADDP: NAD diphosphatase | H2O + Nicotinamide adenine dinucleotide -> 2 H+ + AMP + NMN | cytosol | 3.6.1.22, 3.6.1.9 | G_PA14_40950 | -
NMNDA: Nicotinamide-nucleotide amidase | H2O + NMN -> Ammonium + Nicotinate D-ribonucleotide | cytosol | 3.5.1.42 | G_PA14_17520 | -
NADK: NAD kinase | ATP + Nicotinamide adenine dinucleotide -> ADP + H+ + Nicotinamide adenine dinucleotide phosphate | cytosol | 2.7.1.23 | G_PA14_24220 | -
NNAM: Nicotinamidase | H2O + Nicotinamide -> Ammonium + Nicotinate | cytosol | 3.5.1.19, 3.5.1.- | G_PA14_64950 | -
PPCDC: Phosphopantothenoylcysteine decarboxylase | H+ + N-((R)-4-Phosphopantothenoyl)-L-cysteine -> CO2 + Pantetheine 4'-phosphate | cytosol | 4.1.1.36, 6.3.2.5 | G_PA14_70240 | -
PTPATi: Pantetheine-phosphate adenylyltransferase | ATP + H+ + Pantetheine 4'-phosphate -> Diphosphate + Dephospho-CoA | cytosol | 2.7.7.3 | G_PA14_04760 | -
DPCOAK: Dephospho-CoA kinase | ATP + Dephospho-CoA -> ADP + H+ + Coenzyme A | cytosol | 2.7.1.24 | G_PA14_58780 | -
PYAM5PO: Pyridoxamine 5'-phosphate oxidase | H2O + O2 + Pyridoxamine 5'-phosphate -> Hydrogen peroxide + Ammonium + Pyridoxal 5'-phosphate | cytosol | 1.4.3.5 | G_PA14_50800 | -
ADCS: 4-amino-4-deoxychorismate synthase | L-Glutamine + Chorismate -> L-Glutamate + 4-amino-4-deoxychorismate | cytosol | 2.6.1.85, 4.1.3.27 | G_PA14_41820 | -
ADCL: 4-aminobenzoate synthase | 4-amino-4-deoxychorismate -> H+ + Pyruvate + 4-Aminobenzoate | cytosol | 4.1.3.38 | G_PA14_25710 | -
DHFS: Dihydrofolate synthase | ATP + L-Glutamate + Dihydropteroate -> ADP + Phosphate + H+ + 7,8-Dihydrofolate | cytosol | 6.3.2.12, 6.3.2.17 | G_PA14_23880 | -
GLUCYS: Gamma-glutamylcysteine synthetase | ATP + L-Glutamate + L-Cysteine -> ADP + Phosphate + H+ + Gamma-L-Glutamyl-L-cysteine | cytosol | 6.3.2.2 | G_PA14_68730 | -
GTHS: Glutathione synthetase | ATP + Glycine + Gamma-L-Glutamyl-L-cysteine -> ADP + Phosphate + H+ + Reduced glutathione | cytosol | 6.3.2.3 | G_PA14_05310 | -
GLUTRS: Glutamyl-tRNA synthetase | ATP + L-Glutamate + TRNA (Glu) -> AMP + Diphosphate + L-Glutamyl-tRNA(Glu) | cytosol | 6.1.1.-, 6.1.1.17, 6.1.1.24 | G_PA14_23560 | -
GLUTRR: Glutamyl-tRNA reductase | H+ + Nicotinamide adenine dinucleotide phosphate - reduced + L-Glutamyl-tRNA(Glu) -> Nicotinamide adenine dinucleotide phosphate + L-Glutamate 1-semialdehyde + TRNA (Glu) | cytosol | 1.2.1.70 | G_PA14_61710 | -
G1SAT: Glutamate-1-semialdehyde aminotransferase | L-Glutamate 1-semialdehyde <-> 5-Amino-4-oxopentanoate | cytosol | 5.4.3.8 | G_PA14_12390 | -
PPBNGS: Porphobilinogen synthase | 2 5-Amino-4-oxopentanoate -> 2 H2O + H+ + Porphobilinogen | cytosol | 4.2.1.24 | G_PA14_69240 | -
HMBS: Hydroxymethylbilane synthase | H2O + 4 Porphobilinogen -> 4 Ammonium + Hydroxymethylbilane | cytosol | 2.5.1.61, 4.3.1.8 | G_PA14_69450 | -
UPP3S: Uroporphyrinogen-III synthase | Hydroxymethylbilane -> H2O + Uroporphyrinogen III | cytosol | 4.2.1.75 | G_PA14_69440 | -
UPP3MT: Uroporphyrinogen methyltransferase | 2 S-Adenosyl-L-methionine + Uroporphyrinogen III -> H+ + 2 S-Adenosyl-L-homocysteine + Dihydrosirohydrochlorin | cytosol | 2.1.1.107, 1.3.1.76, 4.99.1.4 | G_PA14_06660 or G_PA14_30340 or G_PA14_41563 | -
SHCHD2: Sirohydrochlorin dehydrogenase (NAD) | Nicotinamide adenine dinucleotide + Dihydrosirohydrochlorin -> H+ + Nicotinamide adenine dinucleotide - reduced + Sirohydrochlorin | cytosol | 1.3.1.76, 2.1.1.107, 4.99.1.4 | G_PA14_30340 | -
SHCHF: Sirohydrochlorin ferrochelatase | Fe2+ + Sirohydrochlorin -> 3 H+ + Siroheme | cytosol | 4.99.1.4, 1.3.1.76, 2.1.1.107 | G_PA14_30340 | -
UPPDC1: Uroporphyrinogen decarboxylase (uroporphyrinogen III) | 4 H+ + Uroporphyrinogen III -> 4 CO2 + Coproporphyrinogen III | cytosol | 4.1.1.37 | G_PA14_66550 | -
CPPPGO: Coproporphyrinogen oxidase (O2 required) | O2 + 2 H+ + Coproporphyrinogen III -> 2 H2O + 2 CO2 + Protoporphyrinogen IX | cytosol | 1.3.3.3 | G_PA14_00280 | -
CPPPGO2: Oxygen Independent coproporphyrinogen-III oxidase | 2 S-Adenosyl-L-methionine + Coproporphyrinogen III -> 2 CO2 + 2 5'-Deoxyadenosine + 2 L-Methionine + Protoporphyrinogen IX | cytosol | 1.3.98.3, 1.3.99.22 | G_PA14_44470 | -
OMPHHX: 2-octaprenyl-6-methoxyphenol hydroxylase | 0.5 O2 + 2-Octaprenyl-6-methoxyphenol -> 2-Octaprenyl-6-methoxy-1,4-benzoquinol | cytosol | 1.14.13.- | G_PA14_68980 | -
OMBZLM: 2-Octaprenyl-6-methoxy-benzoquinol methylase | S-Adenosyl-L-methionine + 2-Octaprenyl-6-methoxy-1,4-benzoquinol -> H+ + S-Adenosyl-L-homocysteine + 2-Octaprenyl-3-methyl-6-methoxy- 1,4-benzoquinol | cytosol | 2.1.1.201, 2.1.1.163 | G_PA14_66900 | -
OMMBLHX: 2-Octaprenyl-3-methyl-6-methoxy-1,4-benzoquinol hydroxylase | 0.5 O2 + 2-Octaprenyl-3-methyl-6-methoxy- 1,4-benzoquinol -> 2-Octaprenyl-3-methyl-5-hydroxy-6-methoxy-1,4-benzoquinol | cytosol | 1.14.13.- | G_PA14_08400 or G_PA14_68955 | -
DMQMT: 3-Dimethylubiquinonol 3-methyltransferase | S-Adenosyl-L-methionine + 2-Octaprenyl-3-methyl-5-hydroxy-6-methoxy-1,4-benzoquinol -> H+ + S-Adenosyl-L-homocysteine + Ubiquinol-8 | cytosol | 2.1.1.64, 2.1.1.222 | G_PA14_23220 | -
ADCYRS: Adenosylcobyric acid synthase (glutamine-hydrolysing) | 4 ATP + 4 H2O + 4 L-Glutamine + Adenosyl cobyrinate diamide -> 4 ADP + 4 L-Glutamate + 4 Phosphate + 4 H+ + Adenosylcobyric acid | cytosol | 6.3.5.10 | G_PA14_47690 | -
I4FE4ST: ISC [4Fe-4S] Transfer | 4 H+ + IscU with bound [4Fe-4S] cluster -> [4Fe-4S] iron-sulfur cluster + IscU scaffold protein | cytosol | - | G_PA14_14750 and G_PA14_14740 | -
LIPOS: Lipoate synthase | H+ + Nicotinamide adenine dinucleotide + 2 S-Adenosyl-L-methionine + [4Fe-4S] iron-sulfur cluster + Octanoate (protein bound) -> Nicotinamide adenine dinucleotide - reduced + 2 5'-Deoxyadenosine + 2 L-Methionine + 2 Fe2+ + [2Fe-2S] iron-sulfur cluster + Lipoate (protein bound) | cytosol | 2.8.1.8 | G_PA14_12130 | -
FCLT: Ferrochelatase | Fe2+ + Protoporphyrin -> 2 H+ + Protoheme | cytosol | 4.99.1.1 | G_PA14_61580 | -
SCYSDS: SUF Cysteine desulfuration | L-Cysteine + SufSE sulfur acceptor complex -> L-Alanine + SufSE with bound sulfur | cytosol | 2.8.1.7, 4.4.1.-, 4.4.1.16 | G_PA14_16930 and G_PA14_16920 | -
AMPMS2: 4-amino-2-methyl-5-phosphomethylpyrimidine synthetase | H2O + Nicotinamide adenine dinucleotide + 5-amino-1-(5-phospho-D-ribosyl)imidazole -> 3 H+ + Nicotinamide adenine dinucleotide - reduced + 4-Amino-2-methyl-5-phosphomethylpyrimidine + 2 Formate | cytosol | 4.1.99.17 | G_PA14_65740 | -
LIPOCT: Lipoyl(octanoyl) transferase | H+ + Octanoyl-ACP (n-C8:0ACP) -> Acyl carrier protein + Octanoate (protein bound) | cytosol | 2.3.1.181 | G_PA14_12120 | -
DHNPTE: Dihydroneopterin epimerase | Dihydroneopterin <-> Dihydromonapterin | cytosol | 4.1.2.25 | G_PA14_07590 | -
DHMPTR: Dihydromonapterin reductase | H+ + Nicotinamide adenine dinucleotide phosphate - reduced + Dihydromonapterin -> Nicotinamide adenine dinucleotide phosphate + Tetrahydromonapterin | cytosol | 1.5.1.-, 1.5.1.3 | G_PA14_19640 | -
ASPO3: L-aspartate oxidase | L-Aspartate + Ubiquinone-8 -> H+ + Iminoaspartate + Ubiquinol-8 | cytosol | 1.4.3.16 | G_PA14_54450 | -
ASPO5: L-aspartate oxidase | L-Aspartate + Fumarate -> H+ + Succinate + Iminoaspartate | cytosol | 1.5.99.-, 1.4.3.16 | G_PA14_54450 | -
DHBSH: 2,3-dihydroxybenzoylserine hydrolase | H2O + 2,3-dihydroxybenzoylserine -> L-Serine + 2,3-Dihydroxybenzoate | cytosol | - | - | -
DHBS: 2,3-dihydroxybenzoate adenylate synthase | ATP + H+ + 2,3-Dihydroxybenzoate -> Diphosphate + (2,3-Dihydroxybenzoyl)adenylate | cytosol | 2.7.7.58 | - | -
ASPO3_q9: L-aspartate oxidase | L-Aspartate + Ubiquinone-9 -> H+ + Iminoaspartate + Ubiquinol-9 | cytosol | 1.4.3.16 | G_PA14_54450 | -
ACPS1: Acyl-carrier protein synthase | Coenzyme A + Apoprotein -> H+ + Adenosine 3',5'-bisphosphate + Acyl carrier protein | cytosol | 2.7.8.7 | G_PA14_49340 | -
TDP: Thiamin pyrophosphatase | H2O + Thiamine diphosphate -> Phosphate + H+ + Thiamin monophosphate | cytosol | 3.6.1.-, 3.6.1.15 | G_PA14_65420 | -
TMPK: Thiamine-phosphate kinase | ATP + Thiamin monophosphate -> ADP + Thiamine diphosphate | cytosol | 2.7.4.16 | G_PA14_11460 | -